One subsystem of Path2Models BMID000000141514, a genome-scale metabolic model of Sulfolobus islandicus (strain Y.G.57.14 / Yellowstone #1): 8 reactions and 25 genes.
The model assigns no subsystems; reactions are grouped by the KEGG pathway of their KEGG reaction, so a group may be only a fragment of its pathway. Arrows are two-way because the pipeline did not curate directions.

- CoA + acetoacetyl-CoA(4-) <-> 2 acetyl-CoA(4-) in the intracellular. Acetyl-CoA:acetyl-CoA C-acetyltransferase (EC 2.3.1.16, 2.3.1.9), encoded by YG5714_RS00865 or YG5714_RS01435 or YG5714_RS03975 or YG5714_RS04965 or YG5714_RS04970 or YG5714_RS12665 or YG5714_RS13995. KEGG R00238.
- H2O + indole-3-acetamide <-> NH4(+) + indole-3-acetate in the intracellular. Indole-3-acetamide amidohydrolase (EC 3.5.1.4), encoded by YG5714_RS01735 or MetaCyc_GHF0_356_MONOMER or MetaCyc_GHF0_1418_MONOMER or MetaCyc_GHF0_1294_MONOMER. KEGG R03096.
- H2O + indole-3-acetaldehyde + NAD(+) <-> 2 H(+) + NADH(2-) + indole-3-acetate in the intracellular. Indole-3-acetaldehyde:NAD+ oxidoreductase (EC 1.2.1.3), encoded by aldhT. KEGG R02678.
- H(+) + indole-3-acetonitrile + 2 H2O <-> H(+) + NH4(+) + indole-3-acetate in the intracellular. 3-Indoleacetonitrile aminohydrolase (EC 3.5.5.1), encoded by MetaCyc_GHF0_1864_MONOMER or MetaCyc_GHF0_2305_MONOMER or MetaCyc_GHF0_3074_MONOMER. KEGG R03093.
- 2 H(+) + NADH(2-) + (5-hydroxyindol-3-yl)acetate <-> (5-hydroxyindol-3-yl)acetaldehyde + H2O + NAD(+) in the intracellular. 5-Hydroxyindoleacetaldehyde:NAD+ oxidoreductase (EC 1.2.1.3), encoded by aldhT. KEGG R04903.
- H(+) + (5-hydroxyindol-3-yl)acetate + hydrogen peroxide <-> (5-hydroxyindol-3-yl)acetaldehyde + H2O + dioxygen in the intracellular. 5-hydroxyindoleacetaldehyde:oxygen oxidoreductase (EC 1.2.3.1), encoded by aldhT. KEGG R04904.
- H(+) + NADH(2-) + acetoacetyl-CoA(4-) <-> (S)-3-hydroxybutanoyl-CoA(4-) + NAD(+) in the intracellular. (S)-3-Hydroxybutanoyl-CoA:NAD+ oxidoreductase (EC 1.1.1.157, 1.1.1.211, 1.1.1.35), encoded by YG5714_RS01515 or YG5714_RS12260 or YG5714_RS12675. KEGG R01975.
- H2O + crotonoyl-CoA(4-) <-> (S)-3-hydroxybutanoyl-CoA(4-) in the intracellular. (S)-3-Hydroxybutanoyl-CoA hydro-lyase (EC 4.2.1.-, 4.2.1.116, 4.2.1.17, 4.2.1.55), encoded by YG5714_RS01515 or MetaCyc_GHF0_400_MONOMER or MetaCyc_GHF0_804_MONOMER or MetaCyc_GHF0_1002_MONOMER or MetaCyc_GHF0_1541_MONOMER or MetaCyc_GHF0_2285_MONOMER or MetaCyc_GHF0_2966_MONOMER or MetaCyc_GHF0_2967_MONOMER. KEGG R03026.

Genes: YG5714_RS00865, YG5714_RS01435, YG5714_RS03975, YG5714_RS04965, YG5714_RS04970, YG5714_RS12665, YG5714_RS13995, aldhT, YG5714_RS01735, MetaCyc_GHF0_356_MONOMER, MetaCyc_GHF0_1418_MONOMER, MetaCyc_GHF0_1294_MONOMER, YG5714_RS01515, MetaCyc_GHF0_400_MONOMER, MetaCyc_GHF0_804_MONOMER, MetaCyc_GHF0_1002_MONOMER, MetaCyc_GHF0_1541_MONOMER, MetaCyc_GHF0_2285_MONOMER, MetaCyc_GHF0_2966_MONOMER, MetaCyc_GHF0_2967_MONOMER, YG5714_RS12260, YG5714_RS12675, MetaCyc_GHF0_1864_MONOMER, MetaCyc_GHF0_2305_MONOMER, MetaCyc_GHF0_3074_MONOMER

Subsystem: Tryptophan metabolism